One subsystem of 712124.0 (lanl/friendlyNets), a genome-scale metabolic model of Actinomyces sp. oral taxon 448: 12 reactions and 13 genes.
The model file names no subsystems; reactions are grouped by the subsystem or pathway that their identifiers have in BiGG, VMH, KEGG or MetaCyc, so a group may be only a fragment of its pathway.

1. ATP:D-ribulose 5-phosphotransferase, EC 2.7.1.16, 2.7.1.47
   D-Ribulose + ATP -> ADP + H+ + D-Ribulose5-phosphate  (cytosol)
   Genes: EGQ74549.1

2. D-xylose aldose-ketose-isomerase, EC 5.3.1.5
   Xylose <-> D-Lyxulose  (cytosol)
   Genes: EGQ74558.1

3. ATP:D-xylulose 5-phosphotransferase, EC 2.7.1.17
   D-Lyxulose + ATP -> D-Xylulose5-phosphate + ADP + H+  (cytosol)
   Genes: EGQ74559.1

4. L-ribulose-5-phosphate 4-epimerase, EC 5.1.3.4
   L-ribulose-5-phosphate <-> D-Xylulose5-phosphate  (cytosol)
   Genes: EGQ74548.1

5. UTP:alpha-D-glucose-1-phosphate uridylyltransferase, EC 2.7.7.9
   UTP + Glucose-1-phosphate -> PPi + UDP-glucose  (cytosol)
   Genes: EGQ73567.1

6. UDP-glucose:NAD+ 6-oxidoreductase, EC 1.1.1.22
   2 NAD + UDP-glucose + H2O <-> 2 NADH + UDPglucuronate + 3 H+  (cytosol)
   Genes: EGQ73601.1

7. 3-dehydro-L-gulonate-6-phosphate carboxy-lyase, EC 4.1.1.85
   3-keto-L-gulonate-6-phosphate + H+ -> L-Xylulose 5-phosphate + CO2  (cytosol)
   Genes: EGQ74544.1

8. L-ribulose-5-phosphate 3-epimerase, EC 5.-.-.-, 5.1.3.1, 5.1.3.22
   L-ribulose-5-phosphate <-> L-Xylulose 5-phosphate  (cytosol)
   Genes: EGQ74545.1

9. ATP:L-ribulose 5-phosphotransferase, EC 2.7.1.16
   L-Ribulose + ATP -> ADP + H+ + L-ribulose-5-phosphate  (cytosol)
   Genes: EGQ74549.1

10. ATP:L-xylulose 1-phosphotransferase, EC 2.7.1.5
   L-Lyxulose + ATP -> L-Xylulose 1-phosphate + ADP + H+  (cytosol)
   Genes: EGQ76075.1

11. L-Arabitol:NADP+ 1-oxidoreductase, EC 1.1.1.21
   L-Lyxitol + NADP <-> NADPH + H+ + L-Arabinose  (cytosol)
   Genes: EGQ75569.1 or EGQ74305.1 or EGQ73596.1

12. L-lyxose aldose-ketose-isomerase, EC 5.3.1.-
   L-Lyxulose <-> L-Lyxose  (cytosol)
   Genes: EGQ76074.1

Subsystem: Pentose and glucuronate interconversions